output_orthofinder_from_ec042 (PaulineGHG/aucomana): PWY1ZNC-1
Organism: an organism or community that the file does not name
3 reactions and 4 genes.

- H+ + ATP + sulfate <-> adenosine 5'-phosphosulfate + diphosphate in the cytosol. Sulfate adenylyltransferase, encoded by (EcHS_A2889) or (EcHS_A2890).
- adenosine 5'-phosphosulfate + ATP -> H+ + 3'-phosphoadenylyl-sulfate + ADP in the cytosol. adenosine 5-phosphosulfate kinase, encoded by EcHS_A2888.
- 3'-phosphoadenylyl-sulfate + a reduced thioredoxin -> adenosine 3',5'-bisphosphate + an oxidized thioredoxin + sulfite + 2 H+ in the cytosol. phosphoadenosine phosphosulfate reductase, encoded by EcHS_A2902.

Genes: EcHS_A2902, EcHS_A2888, EcHS_A2889, EcHS_A2890